One subsystem of SRR9205571.asm1 (Gibbons-Lab/2021_microbiome_course_data), a genome-scale metabolic model of an organism or community that the file does not name: 3 reactions and 3 genes.
The model file names no subsystems; reactions are grouped by the subsystem or pathway that their identifiers have in BiGG, VMH, KEGG or MetaCyc, so a group may be only a fragment of its pathway.

1. Acetolactate synthase (step 2)
   2-(alpha-Hydroxyethyl)thiamine diphosphate + Pyruvate => (S)-2-Acetolactate + Thiamine diphosphate  (cytosol)
   Genes: k141_15_17 or k141_57_123

2. Ketol-acid reductoisomerase
   (S)-2-Aceto-2-hydroxybutanoate => (R)-3-Hydroxy-3-methyl-2-oxopentanoate  (cytosol)
   Genes: k141_15_20

3. Ketol-acid reductoisomerase, (R)-2,3-Dihydroxy-3-methylpentanoate forming
   (R)-3-Hydroxy-3-methyl-2-oxopentanoate + H+ + NADPH => (R)-2,3-Dihydroxy-3-methylpentanoate + NADP+  (cytosol)
   Genes: k141_15_20

Genes: k141_15_17, k141_57_123, k141_15_20

Subsystem: Amino acid metabolism: Valine, Leucine and Isoleucine biosynthesis